AGORA2 Escherichia coli KTE221: Tetrahydrobiopterin metabolism
Organism: Escherichia coli KTE221
3 reactions and 2 genes.

1. 6, 7-Dihydropteridine Reductase, EC 1.5.1.34
   6,7-dihydrobiopterin + proton + Nicotinamide adenine dinucleotide - reduced → Nicotinamide adenine dinucleotide + 5,6,7,8-tetrahydrobiopterin  (cytosol)
   Genes: A17G_RS14320

2. GTP Cyclohydrolase I, EC 3.5.4.16
   GTP + Water → 7,8-dihydroneopterin 3-triphosphate(4-) + Formate + proton  (cytosol)
   Genes: 1181767.3.2670_1.peg

3. NADPH:6, 7-Dihydropteridine Oxidoreductase Ec:1.5.1.34
   6,7-dihydrobiopterin + proton + Nicotinamide adenine dinucleotide phosphate - reduced → Nicotinamide adenine dinucleotide phosphate + 5,6,7,8-tetrahydrobiopterin  (cytosol)
   Genes: A17G_RS14320

Genes: A17G_RS14320, 1181767.3.2670_1.peg